Aflatoxin biosynthesis in Neisseria meningitidis serogroup B (strain M01-240355)
Subsystem of Path2Models BMID000000142494, a genome-scale metabolic model of Neisseria meningitidis serogroup B (strain M01-240355). It holds 1 reaction and 4 genes.
The model assigns no subsystems; reactions are grouped by the KEGG pathway of their KEGG reaction, so a group may be only a fragment of its pathway. Arrows are two-way because the pipeline did not curate directions.

- H(+) + malonyl-CoA(5-) + ADP + phosphate <-> acetyl-CoA(4-) + ATP + bicarbonate in the intracellular. Acetyl-CoA:carbon-dioxide ligase (ADP-forming) (EC 6.4.1.2), encoded by NMBM01240355_0677 or NMBM01240355_1105 or NMBM01240355_1791 or NMBM01240355_1792. KEGG R00742.